# Homologous recombination - Francisella tularensis subsp. tularensis SCHU S4 NR-28534
KEGG pathway ftq03440
Organism: Francisella tularensis subsp. tularensis SCHU S4 NR-28534 (Prokaryotes > Bacteria > other Gammaproteobacteria > Francisella)
Projected from a reference pathway through KEGG orthologs, so not all of it need apply to this organism.
Class: Genetic Information Processing > Replication and repair

Homologous recombination (HR) is essential for the accurate repair of DNA double-strand breaks (DSBs), potentially lethal lesions. HR takes place in the late S-G2 phase of the cell cycle and involves the generation of a single-stranded region of DNA, followed by strand invasion, formation of a Holliday junction, DNA synthesis using the intact strand as a template, branch migration and resolution. It is investigated that RecA/Rad51 family proteins play a central role. The breast cancer susceptibility protein Brca2 and the RecQ helicase BLM (Bloom syndrome mutated) are tumor suppressors that maintain genome integrity, at least in part, through HR.

Genes:
- recJ (RO31_0541): single-stranded-DNA-specific exonuclease RecJ [K07462; EC 3.1.-.-]
- ssb (RO31_2083): single-stranded DNA-binding protein [K03111]
- recF (RO31_0874): DNA replication and repair RecF family protein [K03629]
- recO (RO31_1427): DNA repair protein RecO [K03584]
- recR (RO31_0932): recombination protein RecR [K06187]
- recA (RO31_2081): protein RecA [K03553]
- ruvA (RO31_0753): holliday junction DNA helicase RuvA [K03550]
- ruvB (RO31_1170): holliday junction DNA helicase RuvB [K03551; EC 5.6.2.4]
- ruvC (RO31_0749): crossover junction endodeoxyribonuclease RuvC [K01159; EC 3.1.21.10]
- RO31_1882: helicase conserved C-terminal domain protein [K03655; EC 5.6.2.4]
- recB (RO31_1630): exodeoxyribonuclease V, beta subunit [K03582; EC 3.1.11.5]
- recC (RO31_1633): exodeoxyribonuclease V, gamma subunit [K03583; EC 3.1.11.5]
- recD (RO31_1629): exodeoxyribonuclease V, alpha subunit [K03581; EC 3.1.11.5]
- dnaE (RO31_0450): DNA polymerase III, alpha subunit [K02337; EC 2.7.7.7]
- dnaN (RO31_0002): DNA polymerase III, beta subunit [K02338; EC 2.7.7.7]
- dnaX (RO31_0217): DNA polymerase III, subunit gamma and tau [K02343; EC 2.7.7.7]
- holA (RO31_0224): DNA polymerase III, delta subunit [K02340; EC 2.7.7.7]
- RO31_0520: DNA polymerase III, delta subunit [K02341; EC 2.7.7.7]
- dnaQ (RO31_0624): DNA polymerase III, epsilon subunit [K02342; EC 2.7.7.7]
- RO31_0337: DNA polymerase III chi subunit, HolC family protein [K02339; EC 2.7.7.7]
- priA (RO31_0247): primosomal protein N' [K04066; EC 5.6.2.4]
